iCN718 strain model 470.1737: Fatty acid metabolism
Organism: Acinetobacter baumannii strain 470.1737
9 reactions and 13 genes.

1. TAM2
   Dodecanoyl-ACP + FADH2 + O2 <-> Acyl carrier protein + Beta hydroxy dodecanoic acid + FAD  (cytosol)
   Genes: ABAYE2014

2. TAM1
   Dodecanoyl-ACP + O2 + Rubredoxin reduced <-> Acyl carrier protein + Beta hydroxy dodecanoic acid + Rubredoxin oxidized  (cytosol)
   Genes: ABAYE2014

3. TAM3
   O2 + Rubredoxin reduced + Tetradecanoyl-ACP <-> Acyl carrier protein + Beta hydroxy tetradecanoic acid + Rubredoxin oxidized  (cytosol)
   Genes: ABAYE2014

4. TAM4
   FADH2 + O2 + Tetradecanoyl-ACP <-> Acyl carrier protein + Beta hydroxy tetradecanoic acid + FAD  (cytosol)
   Genes: ABAYE2014

5. Rubredoxin oxidoreductase
   NADH + 2 Rubredoxin oxidized <-> H+ + NAD+ + 2 Rubredoxin reduced  (cytosol)
   Genes: ABAYE2799 or ABAYE2843

6. TAM5
   Alkane + O2 + Rubredoxin reduced <-> Primary alcohol + Rubredoxin oxidized  (cytosol)
   Genes: ABAYE2014

7. ALCDHYD
   NAD+ + Primary alcohol <-> Aldehyde + NADH  (cytosol)
   Genes: ABAYE0763 or ABAYE1463 or ABAYE1522 or ABAYE1861 or p2ABAYE0004 or p3ABAYE0020 or p3ABAYE0024

8. ALDDHYD
   Aldehyde + NAD+ <-> 0.041 Beta hydroxy dodecanoic acid + 0.015 Decanoic acid + 0.048 Dodecanoic acid + 0.017 Heptadecanoic acid + 0.016 Heptadecenoic acid + 0.281 Hexadecanoic acid + 0.192 Hexadecenoic acid + NADH + 0.008 Octadecanoic acid + 0.375 Octadecenoic acid + 0.003 Pentadecanoic acid + 0.003 Tetradecanoic acid  (cytosol)
   Genes: ABAYE1028 or ABAYE1460 or ABAYE2837

9. FDR
   NADPH + Rubredoxin oxidized <-> H+ + NADP+ + Rubredoxin reduced  (cytosol)
   Genes: ABAYE2843